One subsystem of 283165.4 (emmamglass/PATHGENN), a genome-scale metabolic model of Bartonella quintana str. Toulouse: 12 reactions and 16 genes.
The model file names no subsystems; reactions are grouped by the subsystem or pathway that their identifiers have in BiGG, VMH, KEGG or MetaCyc, so a group may be only a fragment of its pathway.
Gene identifiers with a prefix, such as bqu:BQ13440, appear to be sequence matches in KEGG and can belong to other species.

reaction | equation | compartment | EC | gene rule | PMID
Succinate Thiokinase | CoA + Succinate + ATP ⇌ Succinyl-CoA + ADP + Phosphate | cytosol | 6.2.1.5 | bqu:BQ13440 or bqu:BQ13430 | -
2-oxoacid dehydrogenase family protein | Succinyl-CoA + Dihydrolipoamide-E ⇌ S-Succinyldihydrolipoamide-E + CoA | cytosol | 2.3.1.61 | bqu:BQ13410 | -
2-oxoglutarate dehydrogenase E1 component, putative / oxoglutarate decarboxylase, putative / alpha-ketoglutaric dehydrogenase, putative | 3-Carboxy-1-hydroxypropyl-ThPP + Enzyme N6-(lipoyl)lysine ⇌ S-Succinyldihydrolipoamide-E + TPP | cytosol | 1.2.4.2 | bqu:BQ13420 | -
2-Oxoglutarate Dehydrogenase E1 Component, Putative / Oxoglutarate Decarboxylase, Putative / Alpha-Ketoglutaric Dehydrogenase, Putative | 2-Oxoglutarate + TPP + H+ → 3-Carboxy-1-hydroxypropyl-ThPP + CO2 | cytosol | 1.2.4.2 | bqu:BQ13420 | -
Complex_II | Succinate + Q ⇌ QH2 + Fumarate | cytosol | 1.3.5.1 | bqr:RM11_1171 or bqu:BQ12690 or bqu:BQ12710 or bqu:BQ12700 or caba:SBC2_75270 | -
Fumarate Hydratase | L-Malate ⇌ H2O + Fumarate | cytosol | 4.2.1.2 | bqu:BQ10770 | -
Malate Dehydrogenase (Nad) | NAD + L-Malate ⇌ NADH + Oxaloacetate + H+ | cytosol | 1.1.1.299, 1.1.1.37 | bqu:BQ13450 | -
Citrate Synthase | H2O + Acetyl-CoA + Oxaloacetate → CoA + H+ + Citrate | cytosol | 2.3.3.1, 2.3.3.16, 2.3.3.3 | bqu:BQ06850 | -
Aconitate Hydratase | Citrate ⇌ H2O + cis-Aconitate | cytosol | 4.2.1.3, 4.2.1.4 | hyf:DTO96_101282 or bqu:BQ01090 | -
Aconitate Hydratase, Cytoplasmic, Putative / Citrate Hydro-Lyase/Aconitase, Putative | cis-Aconitate + H2O ⇌ Isocitrate | cytosol | 4.2.1.3 | hyf:DTO96_101282 or bqu:BQ01090 | -
Isocitrate:Nadp+ Oxidoreductase | NADP + Isocitrate ⇌ NADPH + H+ + Oxalosuccinate | cytosol | 1.1.1.42 | btr:BT_2082 or bqu:BQ07780 | -
IDH (ambiguous) | Oxalosuccinate + H+ → 2-Oxoglutarate + CO2 | cytosol | 1.1.1.42, 4.1.1.- | btr:BT_2082 or bqu:BQ07780 | -

Genes: bqu:BQ13440, bqu:BQ13430, btr:BT_2082, bqu:BQ07780, bqr:RM11_1171, bqu:BQ12690, bqu:BQ12710, bqu:BQ12700, caba:SBC2_75270, hyf:DTO96_101282, bqu:BQ01090, bqu:BQ13450, bqu:BQ10770, bqu:BQ13420, bqu:BQ06850, bqu:BQ13410

Subsystem: Citrate cycle (TCA cycle)